One subsystem of AGORA 1.03 Paenibacillus barengoltzii G22, a genome-scale metabolic model of Paenibacillus barengoltzii G22: 19 reactions and 24 genes.

1. Aconitase, EC 4.2.1.3
   Citrate ⇌ Isocitrate  (cytosol)
   Genes: 1235795.3.peg.3081

2. aconitase (half-reaction B, Isocitrate hydro-lyase), EC 4.2.1.3
   cis-Aconitate + H2O ⇌ Isocitrate  (cytosol)
   Genes: g.31355.CDS.3179 and unknown gene

3. Isocitrate Dehydrogenase (NADP)
   Isocitrate + NADP+ → 2-Oxoglutarate + CO2 + NADPH  (cytosol)
   Genes: 1235795.3.peg.2333

4. 2-oxoglutarate synthase (rev)
   CO2 + Reduced ferredoxin + Succinyl-CoA ⇌ 2-Oxoglutarate + CoA + Oxidized ferredoxin + H+  (cytosol)
   Genes: 1235795.3.peg.1822 or 1235795.3.peg.1823

5. aconitase (half-reaction A, Citrate hydro-lyase), EC 4.2.1.3
   Citrate ⇌ cis-Aconitate + H2O  (cytosol)
   Genes: g.31355.CDS.3179 and unknown gene

6. Oxaloacetate synthase, reversible
   Citrate + CoA + H+ ⇌ Acetyl-CoA + H2O + Oxaloacetate  (cytosol)
   Genes: 1235795.3.peg.2334

7. (S)-Malate:FAD oxidoreductase
   FAD + (S)-malate(2-) ⇌ FADH2 + Oxaloacetate  (cytosol)
   Genes: g.31355.CDS.4311

8. ITP oxaloacetate carboxy lyase adding ITP phosphoenolpyruvate forming, irreversible
   ITP(3-) + Oxaloacetate → CO2 + IDP(3-) + Phosphoenolpyruvate  (cytosol)
   Genes: g.31355.CDS.1865

9. succinate dehyrdogenase
   FADH2 + Ubiquinone-8 ⇌ FAD + Ubiquinol-8  (cytosol)
   Genes: ((g.31355.CDS.1361 or g.31355.CDS.458) and (g.31355.CDS.292 or g.31355.CDS.1882)) or g.31355.CDS.148

10. fumarate reductase
   Fumarate + Menaquinol 8 → Menaquinone 8 + Succinate  (cytosol)
   Genes: (1235795.3.peg.1649 and 1235795.3.peg.1650) or (1235795.3.peg.343 and 1235795.3.peg.344 and 1235795.3.peg.345)

11. Malate dehydrogenase (menaquinone 8 as acceptor)
   (S)-malate(2-) + Menaquinone 8 → Menaquinol 8 + Oxaloacetate  (cytosol)
   Genes: 1235795.3.peg.4076

12. succinate dehydrogenase (irreversible) (menaquinone8)
   Menaquinone 8 + Succinate → Fumarate + Menaquinol 8  (cytosol)
   Genes: (1235795.3.peg.1649 and 1235795.3.peg.1650) or (1235795.3.peg.343 and 1235795.3.peg.344 and 1235795.3.peg.345)

13. fumarate reductase, EC 1.3.99.1
   2-Demethylmenaquinol 8 + Fumarate → 2-Demethylmenaquinone 8 + Succinate  (cytosol)
   Genes: (1235795.3.peg.1649 and 1235795.3.peg.1650) or (1235795.3.peg.343 and 1235795.3.peg.344 and 1235795.3.peg.345)

14. succinate dehydrogenase, EC 1.3.5.1
   FAD + Succinate ⇌ FADH2 + Fumarate  (cytosol)
   Genes: (g.31355.CDS.148 and (g.31355.CDS.1361 or g.31355.CDS.458) and (g.31355.CDS.1882 or g.31355.CDS.292)) or (g.31355.CDS.2822 or g.31355.CDS.273)

15. fumarate reductase
   Fumarate + Ubiquinol-8 → Ubiquinone-8 + Succinate  (cytosol)

16. succinate dehydrogenase (irreversible)
   Ubiquinone-8 + Succinate → Fumarate + Ubiquinol-8  (cytosol)
   Genes: (1235795.3.peg.1649 and 1235795.3.peg.1650) or (1235795.3.peg.343 and 1235795.3.peg.344 and 1235795.3.peg.345)

17. Fumarase, EC 4.2.1.2
   Fumarate + H2O ⇌ (S)-malate(2-)  (cytosol)
   Genes: 1235795.3.peg.2328

18. Malate dehydrogenase (ubiquinone 8 as acceptor)
   (S)-malate(2-) + Ubiquinone-8 → Oxaloacetate + Ubiquinol-8  (cytosol)
   Genes: 1235795.3.peg.4076

19. succinyl-CoA synthetase (ADP-forming), EC 6.2.1.5
   ATP + CoA + Succinate ⇌ ADP + phosphate + Succinyl-CoA  (cytosol)
   Genes: 1235795.3.peg.1920 or 1235795.3.peg.1921

Genes: 1235795.3.peg.3081, g.31355.CDS.3179, 1235795.3.peg.1649, 1235795.3.peg.1650, 1235795.3.peg.343, 1235795.3.peg.344, 1235795.3.peg.345, 1235795.3.peg.2328, 1235795.3.peg.2333, g.31355.CDS.4311, 1235795.3.peg.4076, g.31355.CDS.1865, 1235795.3.peg.2334, 1235795.3.peg.1822, 1235795.3.peg.1823, g.31355.CDS.148, g.31355.CDS.1361, g.31355.CDS.458, g.31355.CDS.1882, g.31355.CDS.292, g.31355.CDS.2822, g.31355.CDS.273, 1235795.3.peg.1920, 1235795.3.peg.1921

Subsystem: Citric acid cycle